Path2Models BMID000000140777: Synthesis and degradation of ketone bodies
Organism: Mycobacterium bovis (strain ATCC BAA-935 / AF2122/97)
2 reactions and 12 genes.
The model assigns no subsystems; reactions are grouped by the KEGG pathway of their KEGG reaction, so a group may be only a fragment of its pathway. Arrows are two-way because the pipeline did not curate directions.

reaction | equation | compartment | EC | gene rule | PMID
MNXR3946_i: succinyl-CoA:acetoacetate CoA-transferase | acetoacetate + succinyl-CoA(5-) <-> acetoacetyl-CoA(4-) + succinate(2-) | intracellular | 2.8.3.5 | Mb2531c or Mb2532c | -
MNXR341_i: Acetyl-CoA:acetyl-CoA C-acetyltransferase | CoA + acetoacetyl-CoA(4-) <-> 2 acetyl-CoA(4-) | intracellular | 2.3.1.16, 2.3.1.9 | Mb0249 or Mb0882 or Mb0938c or Mb1103c or Mb1167 or Mb1358 or Mb1898 or Mb3553 or Mb3576 or Mb3586c | -